Organism: Homo sapiens
Category: Metabolic

Description:
A triglyceride (TG, triacylglycerol, TAG, or triacylglyceride) is an ester derived from glycerol and three fatty acids. Triglycerides are the main constituents of body fat in humans and other animals, as well as vegetable fat. They are also present in the blood to enable the bidirectional transference of adipose fat and blood glucose from the liver, and are a major component of human skin oils. (Wikipedia) De novo biosynthesis of triglycerides is also known as the phosphatidic acid pathway, and it is mainly associated with the liver and adipose tissue. All membrane-localized enzymes are coloured dark green in the image. First, dihydroxyacetone phosphate (or glycerone phosphate) from glycolysis is used by the cytosolic enzyme glycerol-3-phosphate dehydrogenase [NAD(+)] to synthesize sn-glycerol 3-phosphate. Second, the mitochondrial outer membrane enzyme glycerol-3-phosphate acyltransferase esterifies an acyl-group to the sn-1 position of sn-glycerol 3-phosphate to form 1-acyl-sn-glycerol 3-phosphate (lysophosphatidic acid or LPA). The next three steps are localized to the endoplasmic reticulum membrane. The enzyme 1-acyl-sn-glycerol-3-phosphate acyltransferase converts LPA into phosphatidic acid (1,2-diacyl-sn-glycerol 3-phosphate) by esterifying an acyl-group to the sn-2 position of the glycerol backbone. Next, magnesium-dependent phosphatidate phosphatase catalyzes the conversion of phosphatidic acid into diacylglycerol. Last, the enzyme diacylglycerol O-acyltransferase synthesizes triacylglycerol from diacylglycerol and a fatty acyl-CoA.

Proteins:
Glycerol-3-phosphate acyltransferase 1, mitochondrial (GPAM, Q9HCL2); Glycerol-3-phosphate dehydrogenase [NAD(+)], cytoplasmic (GPD1, P21695); 1-acyl-sn-glycerol-3-phosphate acyltransferase alpha (AGPAT1, Q99943); Diacylglycerol O-acyltransferase 1 (DGAT1, O75907); Phosphatidate phosphatase LPIN1 (LPIN1, Q14693)

Metabolites:
Coenzyme A; DG(14:1(9Z)/16:1(9Z)/0:0); Dihydroxyacetone phosphate; Glycerol 3-phosphate; Hydrogen Ion; LPA(14:1(9Z)/0:0); Myristoleoyl-CoA; NAD; NADH; Osbondoyl-CoA; PA(14:1(9Z)/16:1(9Z)); Palmitoleyl-CoA; Phosphate; TG(14:1(9Z)/16:1(9Z)/22:5(4Z,7Z,10Z,13Z,16Z)); Water

Reactions:
1. NADH + Dihydroxyacetone phosphate + Hydrogen Ion => NAD + Glycerol 3-phosphate; enzyme: Glycerol-3-phosphate dehydrogenase [NAD(+)], cytoplasmic (GPD1)
2. Myristoleoyl-CoA + Glycerol 3-phosphate => Coenzyme A + LPA(14:1(9Z)/0:0); enzyme: Glycerol-3-phosphate acyltransferase 1, mitochondrial (GPAM)
3. LPA(14:1(9Z)/0:0) + Palmitoleyl-CoA => Coenzyme A + PA(14:1(9Z)/16:1(9Z)); enzyme: 1-acyl-sn-glycerol-3-phosphate acyltransferase alpha (AGPAT1)
4. PA(14:1(9Z)/16:1(9Z)) + Water => Phosphate + DG(14:1(9Z)/16:1(9Z)/0:0); enzyme: Phosphatidate phosphatase LPIN1 (LPIN1)
5. Osbondoyl-CoA + DG(14:1(9Z)/16:1(9Z)/0:0) => Coenzyme A + TG(14:1(9Z)/16:1(9Z)/22:5(4Z,7Z,10Z,13Z,16Z)); enzyme: Diacylglycerol O-acyltransferase 1 (DGAT1)

Linked pathways:
Glycolysis via Dihydroxyacetone phosphate

References:
PMID 18238778, PMID 21873652, PMID 16214399, PMID 8944226, PMID 24549054, PMID 7772607, PMID 14702039, PMID 17974005

Pathway: De Novo Triacylglycerol Biosynthesis TG(14:1(9Z)/16:1(9Z)/22:5(4Z,7Z,10Z,13Z,16Z)) (SMP0020812, PW021687)